Lactobacillus reuteri strain KLR1004 (Tjmoutinho/Lactobacillus): Fatty acid elongation
Organism: Limosilactobacillus reuteri
13 reactions and 2 genes.
The model file names no subsystems; reactions are grouped by the subsystem or pathway that their identifiers have in BiGG, VMH, KEGG or MetaCyc, so a group may be only a fragment of its pathway.

- NAD + (S)-3-Hydroxyhexadecanoyl-CoA ⇌ NADH + H+ + 3-Oxopalmitoyl-CoA in the cytosol. (S)-3-Hydroxyhexadecanoyl-CoA:NAD+ oxidoreductase (EC 1.1.1.211, 1.1.1.35), encoded by 1598_._295_._peg_._2043 or 1598_._295_._peg_._2043.
- Acetyl-CoA + Myristoyl-CoA ⇌ CoA + 3-Oxopalmitoyl-CoA in the cytosol. myristoyl-CoA:acetylCoA C-myristoyltransferase (EC 2.3.1.155, 2.3.1.16), encoded by 1598_._295_._peg_._985.
- Acetyl-CoA + Hexanoyl-CoA ⇌ CoA + 3-Oxooctanoyl-CoA in the cytosol. Hexanoyl-CoA:acetyl-CoA C-acyltransferase (EC 2.3.1.16), encoded by 1598_._295_._peg_._985.
- NAD + (S)-Hydroxyoctanoyl-CoA ⇌ NADH + H+ + 3-Oxooctanoyl-CoA in the cytosol. (S)-Hydroxyoctanoyl-CoA:NAD+ oxidoreductase (EC 1.1.1.211, 1.1.1.35), encoded by 1598_._295_._peg_._2043 or 1598_._295_._peg_._2043.
- NAD + (S)-3-Hydroxytetradecanoyl-CoA ⇌ NADH + H+ + 3-Oxotetradecanoyl-CoA in the cytosol. (S)-3-Hydroxytetradecanoyl-CoA:NAD+ oxidoreductase (EC 1.1.1.211, 1.1.1.35), encoded by 1598_._295_._peg_._2043 or 1598_._295_._peg_._2043.
- Acetyl-CoA + Lauroyl-CoA ⇌ CoA + 3-Oxotetradecanoyl-CoA in the cytosol. Lauroyl-CoA:acetyl-CoA C-acyltransferase (EC 2.3.1.16), encoded by 1598_._295_._peg_._985.
- NAD + (S)-Hydroxydecanoyl-CoA ⇌ NADH + H+ + 3-Oxodecanoyl-CoA in the cytosol. (S)-Hydroxydecanoyl-CoA:NAD+ oxidoreductase (EC 1.1.1.211, 1.1.1.35), encoded by 1598_._295_._peg_._2043 or 1598_._295_._peg_._2043.
- Acetyl-CoA + Octanoyl-CoA ⇌ CoA + 3-Oxodecanoyl-CoA in the cytosol. Octanoyl-CoA:acetyl-CoA C-acyltransferase (EC 2.3.1.16), encoded by 1598_._295_._peg_._985.
- Acetyl-CoA + Decanoyl-CoA ⇌ CoA + 3-Oxododecanoyl-CoA in the cytosol. Decanoyl-CoA:acetyl-CoA C-acyltransferase (EC 2.3.1.16), encoded by 1598_._295_._peg_._985.
- NAD + (S)-3-Hydroxydodecanoyl-CoA ⇌ NADH + H+ + 3-Oxododecanoyl-CoA in the cytosol. (S)-3-Hydroxydodecanoyl-CoA:NAD+ oxidoreductase (EC 1.1.1.211, 1.1.1.35), encoded by 1598_._295_._peg_._2043 or 1598_._295_._peg_._2043.
- NAD + (S)-3-Hydroxyacyl-CoA ⇌ NADH + H+ + 3-Oxoacyl-CoA in the cytosol. (3S)-3-Hydroxyacyl-CoA:NAD+ oxidoreductase (EC 1.1.1.-, 1.1.1.211, 1.1.1.35), encoded by 1598_._295_._peg_._2043.
- NAD + (S)-Hydroxyhexanoyl-CoA ⇌ NADH + H+ + 3-Oxohexanoyl-CoA in the cytosol. (S)-Hydroxyhexanoyl-CoA:NAD+ oxidoreductase (EC 1.1.1.211, 1.1.1.35), encoded by 1598_._295_._peg_._2043 or 1598_._295_._peg_._2043.
- Acetyl-CoA + Butyryl-CoA ⇌ CoA + 3-Oxohexanoyl-CoA in the cytosol. butanoyl-CoA:acetyl-CoA C-butanoyltransferase (EC 2.3.1.16, 2.3.1.9), encoded by 1598_._295_._peg_._985 or 1598_._295_._peg_._985.